699037.5.PATRIC.KEGGprot.bhi (csbl/cdifficile_diet_interactions): Phenylalanine, tyrosine and tryptophan biosynthesis
Organism: an organism or community that the file does not name
15 reactions and 22 genes.
The model file names no subsystems; reactions are grouped by the subsystem or pathway that their identifiers have in BiGG, VMH, KEGG or MetaCyc, so a group may be only a fragment of its pathway.
Identifiers like roc:HF520_09420 are KEGG genes, often of other species, which seem to stand in for this genome's matching genes.

1. Shikimate 5-Dehydrogenase, EC 1.1.1.25, 1.1.1.282
   Shikimate + NADP <=> 3-Dehydroshikimate + NADPH + H+  (cytosol)
   Genes: roc:HF520_09420 or cdf:CD630_27080 or fpla:A4U99_01790 or ptp:RCA23_c30470 or cdf:CD630_18370

2. 3-DEHYDROQUINATE-DEHYDRATASE-RXN, EC 4.2.1.10
   5-Dehydroquinate <=> H2O + 3-Dehydroshikimate  (cytosol)
   Genes: cdf:CD630_22170

3. L-arogenate:2-oxoglutarate aminotransferase, EC 2.6.1.57, 2.6.1.78
   Oxaloacetate + Pretyrosine <=> L-Aspartate + Prephenate  (cytosol)
   Genes: mdv:C5Q96_00430 or cdf:CD630_23820

4. Prephenate Dehydratase, EC 4.2.1.51, 4.2.1.91
   H+ + Prephenate => H2O + CO2 + Phenylpyruvate  (cytosol)
   Genes: alq:C7Y71_000395 or bbay:A4V04_08065 or cdc:CD196_1756 or fva:FV113G1_16900

5. Prephenate Dehydrogenase, EC 1.3.1.12
   NAD + Prephenate => NADH + CO2 + p-hydroxyphenylpyruvate  (cytosol)
   Genes: cdf:CD630_18390

6. L-Arogenate hydro-lyase (decarboxylating), EC 4.2.1.51, 4.2.1.91
   H+ + Pretyrosine => H2O + CO2 + L-Phenylalanine  (cytosol)
   Genes: alq:C7Y71_000395 or bbay:A4V04_08065 or cdc:CD196_1756 or fva:FV113G1_16900

7. Dahpsyn-Rxn.N, EC 2.5.1.54, 4.1.2.15
   H2O + Phosphoenolpyruvate + D-Erythrose4-phosphate => DAHP + Phosphate  (cytosol)
   Genes: cdc:CD196_1752 or cdf:CD630_14530

8. 3-Dehydroquinate-Synthase-Rxn.D, EC 4.2.3.4
   DAHP => Phosphate + 5-Dehydroquinate  (cytosol)
   Genes: cdf:CD630_18330

9. ATP:shikimate 3-phosphotransferase, EC 2.7.1.71
   ATP + Shikimate <=> ADP + H+ + 3-phosphoshikimate  (cytosol)
   Genes: cdf:CD630_18380

10. 3-Phosphoshikimate 1-Carboxyvinyltransferase, EC 2.5.1.19
   3-phosphoshikimate + Phosphoenolpyruvate => 5-O--1-Carboxyvinyl-3-phosphoshikimate + Phosphate  (cytosol)
   Genes: cdc:CD196_1754

11. Chorismate Synthase, EC 4.2.3.5
   5-O--1-Carboxyvinyl-3-phosphoshikimate => Phosphate + Chorismate  (cytosol)
   Genes: cdf:CD630_18350

12. Chorismate Mutase, EC 5.4.99.5
   Chorismate => Prephenate  (cytosol)
   Genes: jar:G7057_06415 or cdc:CD196_1756

13. ANS, EC 4.1.3.27
   L-Glutamine + Chorismate => Anthranilate + Pyruvate + L-Glutamate + H+  (cytosol)
   Genes: sen:SACE_5354

14. ANPRT, EC 2.4.2.18
   Anthranilate + PRPP => N-5-phosphoribosyl-anthranilate + PPi + H+  (cytosol)
   Genes: daa:AKL17_1428

15. Chorismate Pyruvate-Lyase (Amino-Accepting; Anthranilate-Forming), EC 4.1.3.27
   NH3 + Chorismate => H2O + Pyruvate + H+ + Anthranilate  (cytosol)
   Genes: sen:SACE_5354

Genes: jar:G7057_06415, cdc:CD196_1756, roc:HF520_09420, cdf:CD630_27080, fpla:A4U99_01790, ptp:RCA23_c30470, cdf:CD630_18370, sen:SACE_5354, cdf:CD630_22170, mdv:C5Q96_00430, cdf:CD630_23820, alq:C7Y71_000395, bbay:A4V04_08065, fva:FV113G1_16900, cdf:CD630_18390, cdc:CD196_1754, cdc:CD196_1752, cdf:CD630_14530, daa:AKL17_1428, cdf:CD630_18380, cdf:CD630_18350, cdf:CD630_18330